Beta oxidation of even-chain fatty acids (mitochondrial) in Homo sapiens
Subsystem of blankName (saracardoso/Metabolic_Models), a genome-scale metabolic model of Homo sapiens. It holds 59 reactions and 13 genes.

1. MAR03107, EC 1.3.8.7, 1.3.8.8, 1.3.8.9, 1.3.99.-
   docosanoyl-CoA + FAD -> (2E)-docosenoyl-CoA + FADH2  (mitochondria)
   Genes: ACADVL or ACADL or ACADM or ACAD9

2. MAR03108, EC 4.2.1.17
   (2E)-docosenoyl-CoA + H2O -> 3-hydroxydocosanoyl-CoA  (mitochondria)
   Genes: HADHA and EHHADH and ECHS1

3. MAR03109, EC 1.1.1.35, 1.1.1.211
   3-hydroxydocosanoyl-CoA + NAD+ -> 3-oxodocosanoyl-CoA + H+ + NADH  (mitochondria)
   Genes: HSD17B10 and HADHA and HADH

4. MAR03110, EC 2.3.1.16, 1.1.1.211
   3-oxodocosanoyl-CoA + CoA -> acetyl-CoA + eicosanoyl-CoA  (mitochondria)
   Genes: HADHA and HADHB and ACAA2

5. MAR03111, EC 1.3.8.7, 1.3.8.8, 1.3.8.9, 1.3.99.-
   eicosanoyl-CoA + FAD -> (2E)-eicosenoyl-CoA + FADH2  (mitochondria)
   Genes: ACADVL or ACADL or ACADM or ACAD9

6. MAR03112, EC 4.2.1.17
   (2E)-eicosenoyl-CoA + H2O -> 3-hydroxyeicosanoyl-CoA  (mitochondria)
   Genes: HADHA and EHHADH and ECHS1

7. MAR03113, EC 1.1.1.35, 1.1.1.211
   3-hydroxyeicosanoyl-CoA + NAD+ -> 3-oxoeicosanoyl-CoA + H+ + NADH  (mitochondria)
   Genes: HSD17B10 and HADHA and HADH

8. MAR03114, EC 2.3.1.16, 1.1.1.211
   3-oxoeicosanoyl-CoA + CoA -> acetyl-CoA + stearoyl-CoA  (mitochondria)
   Genes: HADHA and HADHB and ACAA2

9. MAR03115, EC 1.3.8.7, 1.3.8.8, 1.3.8.9, 1.3.99.-
   FAD + stearoyl-CoA -> (2E)-octadecenoyl-CoA + FADH2  (mitochondria)
   Genes: ACADVL or ACADL or ACADM or ACAD9 Closed in the default model.

10. MAR03116, EC 4.2.1.17
   (2E)-octadecenoyl-CoA + H2O -> 3-hydroxyoctadecanoyl-CoA  (mitochondria)
   Genes: HADHA and EHHADH and ECHS1

11. MAR03117, EC 1.1.1.35, 1.1.1.211
   3-hydroxyoctadecanoyl-CoA + NAD+ -> 3-oxooctadecanoyl-CoA + H+ + NADH  (mitochondria)
   Genes: HSD17B10 and HADHA and HADH

12. MAR03118, EC 2.3.1.16, 1.1.1.211
   3-oxooctadecanoyl-CoA + CoA -> acetyl-CoA + palmitoyl-CoA  (mitochondria)
   Genes: HADHA and HADHB and ACAA2

13. MAR03121, EC 1.3.8.7, 1.3.8.8, 1.3.8.9, 1.3.99.-
   FAD + palmitoyl-CoA -> (2E)-hexadecenoyl-CoA + FADH2  (mitochondria)
   Genes: ACADVL or ACADL or ACADM or ACAD9
   Evidence: PMID 13295225, 1540149 Closed in the default model.

14. MAR03122, EC 4.2.1.17
   (2E)-hexadecenoyl-CoA + H2O -> (S)-3-hydroxyhexadecanoyl-CoA  (mitochondria)
   Genes: HADHA and EHHADH and ECHS1
   Evidence: PMID 8012501, 8188243, 1550553

15. MAR03123, EC 1.1.1.35, 1.1.1.211
   (S)-3-hydroxyhexadecanoyl-CoA + NAD+ -> 3-oxopalmitoyl-CoA + H+ + NADH  (mitochondria)
   Genes: HSD17B10 and HADHA and HADH
   Evidence: PMID 10231530, 10329704, 1550553, 1651711, 7150615, 8188243, 8687463, 9553139

16. MAR03125, EC 2.3.1.16, 1.1.1.211
   3-oxopalmitoyl-CoA + CoA -> acetyl-CoA + myristoyl-CoA  (mitochondria)
   Genes: HADHA and HADHB and ACAA2
   Evidence: PMID 10706581, 1121274, 1679347, 3194209, 6378901, 8241273

17. MAR03128, EC 1.3.8.7, 1.3.8.8, 1.3.8.9, 1.3.99.-
   FAD + myristoyl-CoA -> (2E)-tetradecenoyl-CoA + FADH2  (mitochondria)
   Genes: ACADVL or ACADL or ACADM or ACAD9
   Evidence: PMID 13295225, 1540149 Closed in the default model.

18. MAR03129, EC 4.2.1.17
   (2E)-tetradecenoyl-CoA + H2O -> (S)-3-hydroxytetradecanoyl-CoA  (mitochondria)
   Genes: HADHA and EHHADH and ECHS1
   Evidence: PMID 8012501, 8188243, 1550553

19. MAR03130, EC 1.1.1.35, 1.1.1.211
   (S)-3-hydroxytetradecanoyl-CoA + NAD+ -> 3-oxotetradecanoyl-CoA + H+ + NADH  (mitochondria)
   Genes: HSD17B10 and HADHA and HADH
   Evidence: PMID 10231530, 10329704, 1550553, 1651711, 7150615, 8188243, 8687463, 9553139, 1550553

20. MAR03132, EC 2.3.1.16, 1.1.1.211
   3-oxotetradecanoyl-CoA + CoA -> acetyl-CoA + lauroyl-CoA  (mitochondria)
   Genes: HADHA and HADHB and ACAA2
   Evidence: PMID 1121274, 1679347, 3194209, 6378901, 8241273, 1550553

21. MAR03135, EC 1.3.8.7, 1.3.8.8, 1.3.8.9, 1.3.99.-
   FAD + lauroyl-CoA -> (2E)-dodecenoyl-CoA + FADH2  (mitochondria)
   Genes: ACADVL or ACADL or ACADM or ACAD9
   Evidence: PMID 13295225, 1540149 Closed in the default model.

22. MAR03136, EC 4.2.1.17
   (2E)-dodecenoyl-CoA + H2O -> (S)-3-hydroxydodecanoyl-CoA  (mitochondria)
   Genes: HADHA and EHHADH and ECHS1
   Evidence: PMID 8012501, 8188243, 13295248

23. MAR03137, EC 1.1.1.35, 1.1.1.211
   (S)-3-hydroxydodecanoyl-CoA + NAD+ -> 3-oxododecanoyl-CoA + H+ + NADH  (mitochondria)
   Genes: HSD17B10 and HADHA and HADH
   Evidence: PMID 10231530, 10329704, 1550553, 1651711, 7150615, 8188243, 8687463, 9553139, 8687463

24. MAR03139, EC 2.3.1.16, 1.1.1.211
   3-oxododecanoyl-CoA + CoA -> acetyl-CoA + decanoyl-CoA  (mitochondria)
   Genes: HADHA and HADHB and ACAA2
   Evidence: PMID 1121274, 1679347, 3194209, 6378901, 8241273, 1550553

25. MAR03142, EC 1.3.8.7, 1.3.99.-
   decanoyl-CoA + FAD -> (2E)-decenoyl-CoA + FADH2  (mitochondria)
   Genes: ACADM or ACAD9
   Evidence: PMID 13295225, 3597357

26. MAR03143, EC 4.2.1.17
   (2E)-decenoyl-CoA + H2O -> (S)-hydroxydecanoyl-CoA  (mitochondria)
   Genes: HADHA and EHHADH and ECHS1
   Evidence: PMID 8012501, 8188243, 13295248

27. MAR03144, EC 1.1.1.35, 1.1.1.211
   (S)-hydroxydecanoyl-CoA + NAD+ -> 3-oxodecanoyl-CoA + H+ + NADH  (mitochondria)
   Genes: HSD17B10 and HADHA and HADH
   Evidence: PMID 10231530, 10329704, 1550553, 1651711, 7150615, 8188243, 8687463, 9553139, 8687463

28. MAR03146, EC 2.3.1.16, 1.1.1.211
   3-oxodecanoyl-CoA + CoA -> acetyl-CoA + octanoyl-CoA  (mitochondria)
   Genes: HADHA and HADHB and ACAA2
   Evidence: PMID 1121274, 1679347, 3194209, 6378901, 8241273, 1550553

29. MAR03149, EC 1.3.8.7, 1.3.99.-
   FAD + octanoyl-CoA -> (2E)-octenoyl-CoA + FADH2  (mitochondria)
   Genes: ACADM or ACAD9
   Evidence: PMID 13295225, 3597357

30. MAR03150, EC 4.2.1.17
   (2E)-octenoyl-CoA + H2O -> (S)-hydroxyoctanoyl-CoA  (mitochondria)
   Genes: HADHA and EHHADH and ECHS1
   Evidence: PMID 8012501, 8188243, 13295248

31. MAR03151, EC 1.1.1.35, 1.1.1.211
   (S)-hydroxyoctanoyl-CoA + NAD+ -> 3-oxooctanoyl-CoA + H+ + NADH  (mitochondria)
   Genes: HSD17B10 and HADHA and HADH
   Evidence: PMID 10231530, 10329704, 1550553, 1651711, 7150615, 8188243, 8687463, 9553139, 8687463

32. MAR03153, EC 2.3.1.16, 1.1.1.211
   3-oxooctanoyl-CoA + CoA -> acetyl-CoA + hexanoyl-CoA  (mitochondria)
   Genes: HADHA and HADHB and ACAA2
   Evidence: PMID 1121274, 1679347, 3194209, 6378901, 8241273, 1550553

33. MAR03156, EC 1.3.8.5
   FAD + hexanoyl-CoA -> (2E)-hexenoyl-CoA + FADH2  (mitochondria)
   Genes: ACADSB
   Evidence: PMID 13295225, 3597357

34. MAR03157, EC 4.2.1.17
   (2E)-hexenoyl-CoA + H2O -> (S)-hydroxyhexanoyl-CoA  (mitochondria)
   Genes: HADHA and EHHADH and ECHS1
   Evidence: PMID 8012501, 8188243, 13295248

35. MAR03158, EC 1.1.1.35, 1.1.1.211
   (S)-hydroxyhexanoyl-CoA + NAD+ -> 3-oxohexanoyl-CoA + H+ + NADH  (mitochondria)
   Genes: HSD17B10 and HADHA and HADH
   Evidence: PMID 10231530, 10329704, 1550553, 1651711, 7150615, 8188243, 8687463, 9553139, 8687463

36. MAR03160, EC 2.3.1.16, 1.1.1.211
   3-oxohexanoyl-CoA + CoA -> acetyl-CoA + butyryl-CoA  (mitochondria)
   Genes: HADHA and HADHB and ACAA2
   Evidence: PMID 10806397, 1121274, 1679347, 1735445, 1979337, 2048733, 3194209, 6378901, 8241273, 1550553

37. MAR03398, EC 4.2.1.17, 1.1.1.35, 1.1.1.211, 1.3.8.7, 1.3.8.8, 1.3.8.9, 2.3.1.16
   (9E)-tetradecenoyl-CoA + 6 CoA + 5 FAD + 6 H2O + 6 NAD+ -> 7 acetyl-CoA + 5 FADH2 + 6 H+ + 6 NADH  (mitochondria)
   Genes: ACAA1 or HSD17B10 or ACADVL or HADHA or ACADL or ACADM or ECHS1 or HADHB or HADH or ACAA2 or ACAD9 Closed in the default model.

38. MAR03406, EC 4.2.1.17, 1.1.1.35, 1.1.1.211, 1.3.8.7, 1.3.8.8, 1.3.8.9, 2.3.1.16
   (13Z)-octadecenoyl-CoA + 8 CoA + 7 FAD + 8 H2O + 8 NAD+ -> 9 acetyl-CoA + 7 FADH2 + 8 H+ + 8 NADH  (mitochondria)
   Genes: ACAA1 or HSD17B10 or ACADVL or HADHA or ACADL or ACADM or ECHS1 or HADHB or HADH or ACAA2 or ACAD9 Closed in the default model.

39. MAR03407, EC 4.2.1.17, 1.1.1.35, 1.1.1.211, 1.3.8.7, 1.3.8.8, 1.3.8.9, 2.3.1.16
   (9E)-octadecenoyl-CoA + 8 CoA + 7 FAD + 8 H2O + 8 NAD+ -> 9 acetyl-CoA + 7 FADH2 + 8 H+ + 8 NADH  (mitochondria)
   Genes: ACAA1 or HSD17B10 or ACADVL or HADHA or ACADL or ACADM or ECHS1 or HADHB or HADH or ACAA2 or ACAD9 Closed in the default model.

40. MAR03408, EC 4.2.1.17, 1.1.1.35, 1.1.1.211, 1.3.8.7, 1.3.8.8, 1.3.8.9, 2.3.1.16
   (7Z)-octadecenoyl-CoA + 8 CoA + 7 FAD + 8 H2O + 8 NAD+ -> 9 acetyl-CoA + 7 FADH2 + 8 H+ + 8 NADH  (mitochondria)
   Genes: ACAA1 or HSD17B10 or ACADVL or HADHA or ACADL or ACADM or ECHS1 or HADHB or HADH or ACAA2 or ACAD9 Closed in the default model.

41. MAR03409, EC 4.2.1.17, 1.1.1.35, 1.1.1.211, 1.3.8.7, 1.3.8.8, 1.3.8.9, 2.3.1.16
   (6Z,9Z)-octadecadienoyl-CoA + 8 CoA + 6 FAD + 8 H2O + 8 NAD+ -> 9 acetyl-CoA + 6 FADH2 + 8 H+ + 8 NADH  (mitochondria)
   Genes: ACAA1 or HSD17B10 or ACADVL or HADHA or ACADL or ACADM or ECHS1 or HADHB or HADH or ACAA2 or ACAD9 Closed in the default model.

42. MAR03411, EC 4.2.1.17, 1.1.1.35, 1.1.1.211, 1.3.8.7, 1.3.8.8, 1.3.8.9, 2.3.1.16
   9-eicosenoyl-CoA + 9 CoA + 8 FAD + 9 H2O + 9 NAD+ -> 10 acetyl-CoA + 8 FADH2 + 9 H+ + 9 NADH  (mitochondria)
   Genes: ACAA1 or HSD17B10 or ACADVL or HADHA or ACADL or ACADM or ECHS1 or HADHB or HADH or ACAA2 or ACAD9 Closed in the default model.

43. MAR03413, EC 4.2.1.17, 1.1.1.35, 1.1.1.211, 1.3.8.7, 1.3.8.8, 1.3.8.9, 2.3.1.16
   (8Z,11Z)-eicosadienoyl-CoA + 9 CoA + 7 FAD + 9 H2O + 9 NAD+ -> 10 acetyl-CoA + 7 FADH2 + 9 H+ + 9 NADH  (mitochondria)
   Genes: ACAA1 or HSD17B10 or ACADVL or HADHA or ACADL or ACADM or ECHS1 or HADHB or HADH or ACAA2 or ACAD9 Closed in the default model.

44. MAR03414, EC 4.2.1.17, 1.1.1.35, 1.1.1.211, 1.3.8.7, 1.3.8.8, 1.3.8.9, 2.3.1.16
   (5Z,8Z,11Z)-eicosatrienoyl-CoA + 9 CoA + 6 FAD + 9 H2O + 9 NAD+ -> 10 acetyl-CoA + 6 FADH2 + 9 H+ + 9 NADH  (mitochondria)
   Genes: ACAA1 or HSD17B10 or ACADVL or HADHA or ACADL or ACADM or ECHS1 or HADHB or HADH or ACAA2 or ACAD9 Closed in the default model.

45. MAR03416, EC 4.2.1.17, 1.1.1.35, 1.1.1.211, 1.3.8.7, 1.3.8.8, 1.3.8.9, 2.3.1.16
   (11Z)-docosenoyl-CoA + 10 CoA + 9 FAD + 10 H2O + 10 NAD+ -> 11 acetyl-CoA + 9 FADH2 + 10 H+ + 10 NADH  (mitochondria)
   Genes: ACAA1 or HSD17B10 or ACADVL or HADHA or ACADL or ACADM or ECHS1 or HADHB or HADH or ACAA2 or ACAD9 Closed in the default model.

46. MAR03421, EC 4.2.1.17, 1.1.1.35, 1.1.1.211, 1.3.8.7, 1.3.8.8, 1.3.8.9, 2.3.1.16
   (7Z,10Z,13Z,16Z)-docosatetraenoyl-CoA + 10 CoA + 6 FAD + 10 H2O + 10 NAD+ -> 11 acetyl-CoA + 6 FADH2 + 10 H+ + 10 NADH  (mitochondria)
   Genes: ACAA1 or HSD17B10 or ACADVL or HADHA or ACADL or ACADM or ECHS1 or HADHB or HADH or ACAA2 or ACAD9 Closed in the default model.

47. MAR03422, EC 4.2.1.17, 1.1.1.35, 1.1.1.211, 1.3.8.7, 1.3.8.8, 1.3.8.9, 2.3.1.16
   (4Z,7Z,10Z,13Z,16Z)-docosapentaenoyl-CoA + 10 CoA + 5 FAD + 10 H2O + 10 NAD+ -> 11 acetyl-CoA + 5 FADH2 + 10 H+ + 10 NADH  (mitochondria)
   Genes: ACAA1 or HSD17B10 or ACADVL or HADHA or ACADL or ACADM or ECHS1 or HADHB or HADH or ACAA2 or ACAD9 Closed in the default model.

48. MAR03423, EC 4.2.1.17, 1.1.1.35, 1.1.1.211, 1.3.8.7, 1.3.8.8, 1.3.8.9, 2.3.1.16
   (11Z,14Z)-eicosadienoyl-CoA + 9 CoA + 7 FAD + 9 H2O + 9 NAD+ -> 10 acetyl-CoA + 7 FADH2 + 9 H+ + 9 NADH  (mitochondria)
   Genes: ACAA1 or HSD17B10 or ACADVL or HADHA or ACADL or ACADM or ECHS1 or HADHB or HADH or ACAA2 or ACAD9 Closed in the default model.

49. MAR03424, EC 4.2.1.17, 1.1.1.35, 1.1.1.211, 1.3.8.7, 1.3.8.8, 1.3.8.9, 2.3.1.16
   (13Z,16Z)-docosadienoyl-CoA + 10 CoA + 8 FAD + 10 H2O + 10 NAD+ -> 11 acetyl-CoA + 8 FADH2 + 10 H+ + 10 NADH  (mitochondria)
   Genes: ACAA1 or HSD17B10 or ACADVL or HADHA or ACADL or ACADM or ECHS1 or HADHB or HADH or ACAA2 or ACAD9 Closed in the default model.

50. MAR03425, EC 4.2.1.17, 1.1.1.35, 1.1.1.211, 1.3.8.7, 1.3.8.8, 1.3.8.9, 2.3.1.16
   10,13,16-docosatrienoyl-CoA + 10 CoA + 7 FAD + 10 H2O + 10 NAD+ -> 11 acetyl-CoA + 7 FADH2 + 10 H+ + 10 NADH  (mitochondria)
   Genes: ACAA1 or HSD17B10 or ACADVL or HADHA or ACADL or ACADM or ECHS1 or HADHB or HADH or ACAA2 or ACAD9 Closed in the default model.

51. MAR03426, EC 4.2.1.17, 1.1.1.35, 1.1.1.211, 1.3.8.7, 1.3.8.8, 1.3.8.9, 2.3.1.16
   8 CoA + 5 FAD + 8 H2O + linolenoyl-CoA + 8 NAD+ -> 9 acetyl-CoA + 5 FADH2 + 8 H+ + 8 NADH  (mitochondria)
   Genes: ACAA1 or HSD17B10 or ACADVL or HADHA or ACADL or ACADM or ECHS1 or HADHB or HADH or ACAA2 or ACAD9 Closed in the default model.

52. MAR09719, EC 4.2.1.17, 1.1.1.35, 1.1.1.211, 1.3.8.7, 1.3.8.8, 1.3.8.9, 2.3.1.16
   (6Z,9Z,12Z,15Z)-octadecatetraenoyl-CoA + 8 CoA + 4 FAD + 8 H2O + 8 NAD+ -> 9 acetyl-CoA + 4 FADH2 + 8 H+ + 8 NADH  (mitochondria)
   Genes: ACAA1 or HSD17B10 or ACADVL or HADHA or ACADL or ACADM or ECHS1 or HADHB or HADH or ACAA2 or ACAD9 Closed in the default model.

53. MAR03427, EC 4.2.1.17, 1.1.1.35, 1.1.1.211, 1.3.8.7, 1.3.8.8, 1.3.8.9, 2.3.1.16
   (8Z,11Z,14Z,17Z)-eicosatetraenoyl-CoA + 9 CoA + 5 FAD + 9 H2O + 9 NAD+ -> 10 acetyl-CoA + 5 FADH2 + 9 H+ + 9 NADH  (mitochondria)
   Genes: ACAA1 or HSD17B10 or ACADVL or HADHA or ACADL or ACADM or ECHS1 or HADHB or HADH or ACAA2 or ACAD9 Closed in the default model.

54. MAR03428, EC 4.2.1.17, 1.1.1.35, 1.1.1.211, 1.3.8.7, 1.3.8.8, 1.3.8.9, 2.3.1.16
   (5Z,8Z,11Z,14Z,17Z)-eicosapentaenoyl-CoA + 9 CoA + 4 FAD + 9 H2O + 9 NAD+ -> 10 acetyl-CoA + 4 FADH2 + 9 H+ + 9 NADH  (mitochondria)
   Genes: ACAA1 or HSD17B10 or ACADVL or HADHA or ACADL or ACADM or ECHS1 or HADHB or HADH or ACAA2 or ACAD9 Closed in the default model.

55. MAR03429, EC 4.2.1.17, 1.1.1.35, 1.1.1.211, 1.3.8.7, 1.3.8.8, 1.3.8.9, 2.3.1.16
   (7Z,10Z,13Z,16Z,19Z)-docosapentaenoyl-CoA + 10 CoA + 5 FAD + 10 H2O + 10 NAD+ -> 11 acetyl-CoA + 5 FADH2 + 10 H+ + 10 NADH  (mitochondria)
   Genes: ACAA1 or HSD17B10 or ACADVL or HADHA or ACADL or ACADM or ECHS1 or HADHB or HADH or ACAA2 or ACAD9 Closed in the default model.

56. MAR03430, EC 4.2.1.17, 1.1.1.35, 1.1.1.211, 1.3.8.7, 1.3.8.8, 1.3.8.9, 2.3.1.16
   (4Z,7Z,10Z,13Z,16Z,19Z)-docosahexaenoyl-CoA + 10 CoA + 4 FAD + 10 H2O + 10 NAD+ -> 11 acetyl-CoA + 4 FADH2 + 10 H+ + 10 NADH  (mitochondria)
   Genes: ACAA1 or HSD17B10 or ACADVL or HADHA or ACADL or ACADM or ECHS1 or HADHB or HADH or ACAA2 or ACAD9 Closed in the default model.

57. MAR03431, EC 4.2.1.17, 1.1.1.35, 1.1.1.211, 1.3.8.7, 1.3.8.8, 1.3.8.9, 2.3.1.16
   (11Z,14Z,17Z)-eicosatrienoyl-CoA + 9 CoA + 6 FAD + 9 H2O + 9 NAD+ -> 10 acetyl-CoA + 6 FADH2 + 9 H+ + 9 NADH  (mitochondria)
   Genes: ACAA1 or HSD17B10 or ACADVL or HADHA or ACADL or ACADM or ECHS1 or HADHB or HADH or ACAA2 or ACAD9 Closed in the default model.

58. MAR03432, EC 4.2.1.17, 1.1.1.35, 1.1.1.211, 1.3.8.7, 1.3.8.8, 1.3.8.9, 2.3.1.16
   13,16,19-docosatrienoyl-CoA + 10 CoA + 7 FAD + 10 H2O + 10 NAD+ -> 11 acetyl-CoA + 7 FADH2 + 10 H+ + 10 NADH  (mitochondria)
   Genes: ACAA1 or HSD17B10 or ACADVL or HADHA or ACADL or ACADM or ECHS1 or HADHB or HADH or ACAA2 or ACAD9 Closed in the default model.

59. MAR03433, EC 4.2.1.17, 1.1.1.35, 1.1.1.211, 1.3.8.7, 1.3.8.8, 1.3.8.9, 2.3.1.16
   10,13,16,19-docosatetraenoyl-CoA + 10 CoA + 6 FAD + 10 H2O + 10 NAD+ -> 11 acetyl-CoA + 6 FADH2 + 10 H+ + 10 NADH  (mitochondria)
   Genes: ACAA1 or HSD17B10 or ACADVL or HADHA or ACADL or ACADM or ECHS1 or HADHB or HADH or ACAA2 or ACAD9 Closed in the default model.

Genes: ACADVL, ACADL, ACADM, ACAD9, HADHA, EHHADH, ECHS1, HSD17B10, HADH, HADHB, ACAA2, ACADSB, ACAA1